Novobiocin biosynthesis - Kitasatospora sp. CMC57
KEGG pathway kic00401
Organism: Kitasatospora sp. CMC57 (Prokaryotes > Bacteria > Actinomycetota > Kitasatospora)
The steps and any description are KEGG's general ones. This genome's genes are matched to them by orthology.
Only part of this genome's gene assignments is listed here.
Class: Metabolism > Biosynthesis of other secondary metabolites

Reactions:
L-Tyrosine <=> 3-(4-Hydroxyphenyl)pyruvate. L-Tyrosine + 2-Oxoglutarate <=> 3-(4-Hydroxyphenyl)pyruvate + L-Glutamate (R00734, EC 2.6.1.1). Catalysed by aspartate aminotransferase: KCMC57_up16740, KCMC57_up38460.
